One subsystem of AGORA2 Helicobacter pylori UM007, a genome-scale metabolic model of Helicobacter pylori UM007, version 2.01: 4 reactions and 2 genes.
Reactions are grouped by the subsystem they have in other AGORA2 strains.

1. Coniferyl aldehyde:NADP oxidoreductase
   Coniferaldehyde + Water + Nicotinamide adenine dinucleotide phosphate <-> Ferulate + 2 proton + Nicotinamide adenine dinucleotide phosphate - reduced  (cytoplasm)
   Genes: WP_024115277.1 or H266_RS0100340

2. Coniferyl aldehyde:NAD oxidoreductase
   Coniferaldehyde + Water + Nicotinamide adenine dinucleotide <-> Ferulate + 2 proton + Nicotinamide adenine dinucleotide - reduced  (cytoplasm)
   Genes: H266_RS0100340 or WP_024115277.1

3. sinapoyl aldehyde:NADP oxidoreductase
   Water + Nicotinamide adenine dinucleotide phosphate + Sinapaldehyde <-> 2 proton + Nicotinamide adenine dinucleotide phosphate - reduced + Sinapate  (cytoplasm)
   Genes: H266_RS0100340 or WP_024115277.1

4. sinapoyl aldehyde:NAD oxidoreductase
   Water + Nicotinamide adenine dinucleotide + Sinapaldehyde <-> 2 proton + Nicotinamide adenine dinucleotide - reduced + Sinapate  (cytoplasm)
   Genes: WP_024115277.1 or H266_RS0100340

Subsystem: Phenylpropanoid biosynthesis